Metabolic pathways - Sphingobium sp. JS3065 (part 5 of 5)
KEGG pathway spjs01100
Organism: Sphingobium sp. JS3065 (Prokaryotes > Bacteria > Alphaproteobacteria > Sphingobium)
Genes are placed on KEGG's reference pathway by orthology. The organism may not use every step.
Only part of this genome's gene assignments is listed here.

Further reactions:
- 2,4,6/3,5-Pentahydroxycyclohexanone <=> 3D-3,5/4-Trihydroxycyclohexane-1,2-dione. 2,4,6/3,5-Pentahydroxycyclohexanone <=> 3D-3,5/4-Trihydroxycyclohexane-1,2-dione + H2O (R02782, EC 4.2.1.44). Catalysed by inosose dehydratase: iolE (NUH86_12585).
- Menaquinone <=> Menaquinol. Menaquinone + H+ + NADH <=> Menaquinol + NAD+ (R02964, EC 1.6.5.2). Catalysed by NAD(P)H dehydrogenase (quinone): wrbA (NUH86_08800).
- 2-Polyprenyl-6-methoxyphenol <=> 2-Polyprenyl-6-methoxy-1,4-benzoquinone. 2-Polyprenyl-6-methoxyphenol + Oxygen <=> 2-Polyprenyl-6-methoxy-1,4-benzoquinone + H2O (R08773, EC 1.14.13.-). Catalysed by 2-octaprenyl-6-methoxyphenol hydroxylase: NUH86_15000.
- Links Ubiquinol and Ubiquinone. 2 Ubiquinol + Oxygen + 4 H+ <=> 2 Ubiquinone + 2 H2O + 4 H+ (R11325, EC 7.1.1.7). Catalysed by cytochrome bd ubiquinol oxidase subunit II: cydB (NUH86_04805), cydB (NUH86_13515).
- Links Ubiquinol and Ubiquinone. 2 Ubiquinol + Oxygen + 8 H+ <=> 2 Ubiquinone + 2 H2O + 8 H+ (R11335, EC 7.1.1.3). Catalysed by cytochrome o ubiquinol oxidase subunit II: cyoA (NUH86_03660); cytochrome o ubiquinol oxidase subunit I: cyoB (NUH86_03655).
- UDP-N-acetylmuramoyl-L-alanyl-gamma-D-glutamyl-meso-2,6-diaminopimelate <=> UDP-N-acetylmuramoyl-L-alanyl-D-glutamyl-6-carboxy-L-lysyl-D-alanyl-D-alanine. ATP + UDP-N-acetylmuramoyl-L-alanyl-gamma-D-glutamyl-meso-2,6-diaminopimelate + D-Alanyl-D-alanine <=> ADP + Orthophosphate + UDP-N-acetylmuramoyl-L-alanyl-D-glutamyl-6-carboxy-L-lysyl-D-alanyl-D-alanine (R04617, EC 6.3.2.10). Catalysed by UDP-N-acetylmuramoyl-tripeptide--D-alanyl-D-alanine ligase: NUH86_10410.
- UDP-N-acetylmuramoyl-L-alanyl-D-glutamyl-6-carboxy-L-lysyl-D-alanyl-D-alanine <=> Undecaprenyl-diphospho-N-acetylmuramoyl-L-alanyl-D-glutamyl-meso-2,6-diaminopimeloyl-D-alanyl-D-alanine. UDP-N-acetylmuramoyl-L-alanyl-D-glutamyl-6-carboxy-L-lysyl-D-alanyl-D-alanine + di-trans,poly-cis-Undecaprenyl phosphate <=> UMP + Undecaprenyl-diphospho-N-acetylmuramoyl-L-alanyl-D-glutamyl-meso-2,6-diaminopimeloyl-D-alanyl-D-alanine (R05630, EC 2.7.8.13). Catalysed by phospho-N-acetylmuramoyl-pentapeptide-transferase: mraY (NUH86_10405).
- Undecaprenyl-diphospho-N-acetylmuramoyl-L-alanyl-D-glutamyl-meso-2,6-diaminopimeloyl-D-alanyl-D-alanine <=> Undecaprenyl-diphospho-N-acetylmuramoyl-(N-acetylglucosamine)-L-alanyl-D-glutamyl-meso-2,6-diaminopimeloyl-D-alanyl-D-alanine. Undecaprenyl-diphospho-N-acetylmuramoyl-L-alanyl-D-glutamyl-meso-2,6-diaminopimeloyl-D-alanyl-D-alanine + UDP-N-acetyl-alpha-D-glucosamine <=> Undecaprenyl-diphospho-N-acetylmuramoyl-(N-acetylglucosamine)-L-alanyl-D-glutamyl-meso-2,6-diaminopimeloyl-D-alanyl-D-alanine + UDP (R05032, EC 2.4.1.227). Catalysed by UDP-N-acetylglucosamine--N-acetylmuramyl-(pentapeptide) pyrophosphoryl-undecaprenol N-acetylglucosamine transferase: murG (NUH86_10390).
- UDP-glucose <=> D-Glucose 1-phosphate. UDP-glucose + H2O <=> UMP + D-Glucose 1-phosphate (R00287, EC 3.6.1.9). Catalysed by nucleoside triphosphate diphosphatase: mazG.
- Sucrose <=> D-Glucose + D-Fructose. Sucrose + H2O <=> D-Fructose + D-Glucose (R00801, EC 3.2.1.20). Catalysed by alpha-glucosidase: NUH86_00835.
- alpha,alpha'-Trehalose 6-phosphate <=> alpha,alpha-Trehalose. alpha,alpha'-Trehalose 6-phosphate + H2O <=> alpha,alpha-Trehalose + Orthophosphate (R02778, EC 3.1.3.12). Catalysed by trehalose 6-phosphate phosphatase: otsB (NUH86_08615).
- D-Glucuronolactone <=> D-Glucarate. D-Glucuronolactone + NAD+ + 2 H2O <=> D-Glucarate + NADH + H+ (R02957, EC 1.2.1.3). Catalysed by aldehyde dehydrogenase (NAD+): NUH86_18280.
- 5-Dehydro-4-deoxy-D-glucarate <=> 2,5-Dioxopentanoate. 5-Dehydro-4-deoxy-D-glucarate <=> 2,5-Dioxopentanoate + H2O + CO2 (R02279, EC 4.2.1.41). Catalysed by 5-dehydro-4-deoxyglucarate dehydratase: kdgD (NUH86_19425).
- O-Succinyl-L-homoserine <=> 2-Oxobutanoate. O-Succinyl-L-homoserine + H2O <=> 2-Oxobutanoate + Succinate + Ammonia (R00999, EC 2.5.1.48). Catalysed by cystathionine gamma-synthase: metB.
- O-Succinyl-L-homoserine <=> L-Homocysteine. O-Succinyl-L-homoserine + Hydrogen sulfide <=> L-Homocysteine + Succinate (R01288, EC 2.5.1.48, 2.5.1.-). Catalysed by cystathionine gamma-synthase: metB; O-succinylhomoserine sulfhydrylase: NUH86_01225.
- Indole-3-acetaldehyde <=> Indole-3-acetate. Indole-3-acetaldehyde + NAD+ + H2O <=> Indole-3-acetate + NADH + H+ (R02678, EC 1.2.1.3). Catalysed by aldehyde dehydrogenase (NAD+): NUH86_18280.
- 3,4-Dihydroxyphenylacetaldehyde <=> 3,4-Dihydroxyphenylacetate. 3,4-Dihydroxyphenylacetaldehyde + NAD+ + H2O <=> 3,4-Dihydroxyphenylacetate + NADH + H+ (R03300, EC 1.2.1.39). Catalysed by phenylacetaldehyde dehydrogenase: NUH86_09685.
- 3-Hydroxyanthranilate <=> Cinnavalininate. 2 3-Hydroxyanthranilate + 4 Oxygen <=> Cinnavalininate + 2 Superoxide + 2 Hydrogen peroxide + 2 H+ (R02670, EC 1.11.1.21). Catalysed by catalase-peroxidase: katG.
- Nicotinate D-ribonucleotide <=> Deamino-NAD+. Deamino-NAD+ + H2O <=> AMP + Nicotinate D-ribonucleotide (R03004, EC 3.6.1.22, 3.6.1.9). Catalysed by NAD+ diphosphatase: nudC (NUH86_13320); nucleoside triphosphate diphosphatase: mazG.
- Nicotinate D-ribonucleotide <=> Nicotinate D-ribonucleoside. Nicotinate D-ribonucleotide + H2O <=> Nicotinate D-ribonucleoside + Orthophosphate (R03346, EC 3.1.3.5). Catalysed by 5'/3'-nucleotidase: surE.
- dGDP <=> dGTP. dGTP + Pyruvate <=> dGDP + Phosphoenolpyruvate (R01858, EC 2.7.1.40). Catalysed by pyruvate kinase: pyk.
- dGDP <=> dGMP. ATP + dGMP <=> ADP + dGDP (R02090, EC 2.7.4.8). Catalysed by guanylate kinase: gmk.
- dCDP <=> dCMP. ATP + dCMP <=> ADP + dCDP (R01665, EC 2.7.4.25). Catalysed by CMP/dCMP kinase: cmk.
- Links Enzyme N6-(lipoyl)lysine + 4-Methyl-2-oxopentanoate and [Dihydrolipoyllysine-residue (2-methylpropanoyl)transferase] S-(3-methylbutanoyl)dihydrolipoyllysine. 4-Methyl-2-oxopentanoate + Enzyme N6-(lipoyl)lysine <=> [Dihydrolipoyllysine-residue (2-methylpropanoyl)transferase] S-(3-methylbutanoyl)dihydrolipoyllysine + CO2 (R01702, EC 1.2.4.4). Catalysed by 2-oxoisovalerate dehydrogenase E1 component subunit beta: NUH86_03000.
- L-Alanine <=> Pyruvate. L-Alanine + NAD+ + H2O <=> Pyruvate + Ammonia + NADH + H+ (R00396, EC 1.4.1.1). Catalysed by alanine dehydrogenase: ald (NUH86_16110).
- L-Alanine <=> D-Alanine (R00401, EC 5.1.1.1). Catalysed by alanine racemase: alr (NUH86_05910).
- Formate <=> CO2. Formate + NAD+ <=> H+ + CO2 + NADH (R00519, EC 1.17.1.9). Catalysed by formate dehydrogenase major subunit: fdhF (NUH86_19275); formate dehydrogenase iron-sulfur subunit: NUH86_19280; formate dehydrogenase subunit gamma: NUH86_19285.
- Indole <=> L-Tryptophan. L-Serine + Indole <=> L-Tryptophan + H2O (R00674, EC 4.2.1.20). Catalysed by tryptophan synthase alpha chain: trpA.
- Pyridoxal phosphate <=> Pyridoxamine phosphate. Pyridoxamine phosphate + H2O + Oxygen <=> Pyridoxal phosphate + Ammonia + Hydrogen peroxide (R00277, EC 1.4.3.5). Catalysed by pyridoxamine 5'-phosphate oxidase: pdxH.
- 2-Dehydro-3-deoxy-D-gluconate <=> (4S)-4,6-Dihydroxy-2,5-dioxohexanoate. 2-Dehydro-3-deoxy-D-gluconate + NAD+ <=> (4S)-4,6-Dihydroxy-2,5-dioxohexanoate + NADH + H+ (R01542, EC 1.1.1.127). Catalysed by 2-dehydro-3-deoxy-D-gluconate 5-dehydrogenase: kduD (NUH86_19390).
- Thymine <=> Thymidine. Thymidine + Orthophosphate <=> Thymine + 2-Deoxy-D-ribose 1-phosphate (R01570, EC 2.4.2.4). Catalysed by thymidine phosphorylase: NUH86_02255, NUH86_04660.
- dTTP <=> dTMP. dTTP + H2O <=> dTMP + Diphosphate (R11323, EC 3.6.1.9). Catalysed by nucleoside triphosphate diphosphatase: mazG.
- Thymidine <=> dTMP. dTMP + H2O <=> Thymidine + Orthophosphate (R01569, EC 3.1.3.5). Catalysed by 5'/3'-nucleotidase: surE.
- 7,8-Diaminononanoate <=> 8-Amino-7-(carboxyamino)nonanoate. 7,8-Diaminononanoate + CO2 <=> 8-Amino-7-(carboxyamino)nonanoate (R12933, EC 6.3.3.3). Catalysed by dethiobiotin synthetase: bioD.
- 3-Hydroxypimeloyl-CoA <=> 3-Oxopimeloyl-CoA. 3-Hydroxypimeloyl-CoA + NAD+ <=> 3-Oxopimeloyl-CoA + NADH + H+ (R05305, EC 1.1.1.35). Catalysed by 3-hydroxyacyl-CoA dehydrogenase: NUH86_06385, NUH86_17620, NUH86_24165.
- HCO3- <=> CO2. HCO3- + H+ <=> CO2 + H2O (R10092, EC 4.2.1.1). Catalysed by carbonic anhydrase: NUH86_06180, NUH86_22970.
- Maltose <=> D-Glucose. Maltose + H2O <=> 2 D-Glucose (R00028, EC 3.2.1.20). Catalysed by alpha-glucosidase: NUH86_00835.
- Tetrahydrobiopterin <=> 4a-Hydroxytetrahydrobiopterin. L-Phenylalanine + Tetrahydrobiopterin + Oxygen <=> L-Tyrosine + 4a-Hydroxytetrahydrobiopterin (R07211, EC 1.14.16.1). Catalysed by phenylalanine-4-hydroxylase: phhA.
- Ectoine <=> 5-Hydroxyectoine. Ectoine + 2-Oxoglutarate + Oxygen <=> 5-Hydroxyectoine + Succinate + CO2 (R08050, EC 1.14.11.55). Catalysed by ectoine hydroxylase: thpD (NUH86_22045).
- 3-Dehydrosphinganine <=> Oxidized ceramide. 3-Dehydrosphinganine + Acyl-CoA <=> Oxidized ceramide + CoA (R13552, EC 2.3.1.-). Catalysed by bacterial ceramide synthase: NUH86_00545.
- Reduced FMN <=> Dimethylbenzimidazole. Reduced FMN + Oxygen <=> Dimethylbenzimidazole + D-Erythrose 4-phosphate + H2O (R09083, EC 1.13.11.79). Catalysed by 5,6-dimethylbenzimidazole synthase: bluB (NUH86_18630).
- S-(Hydroxymethyl)glutathione <=> S-Formylglutathione. S-(Hydroxymethyl)glutathione + NAD+ <=> S-Formylglutathione + NADH + H+ (R06983, EC 1.1.1.284). Catalysed by S-(hydroxymethyl)glutathione dehydrogenase / alcohol dehydrogenase: NUH86_19705.
- S-Formylglutathione <=> Formate. S-Formylglutathione + H2O <=> Formate + Glutathione (R00527, EC 3.1.2.12). Catalysed by S-formylglutathione hydrolase: fghA (NUH86_19710).
- Propanoate <=> Propanoyl-CoA. ATP + Propanoate + CoA <=> AMP + Diphosphate + Propanoyl-CoA (R00925, EC 6.2.1.1). Catalysed by acetyl-CoA synthetase: acs.
- N-Carbamoylputrescine <=> Putrescine. N-Carbamoylputrescine + H2O <=> Putrescine + CO2 + Ammonia (R01152, EC 3.5.1.53). Catalysed by N-carbamoylputrescine amidase: aguB (NUH86_06980).
- 4-Aminobutyraldehyde <=> 4-Aminobutanoate. 4-Aminobutyraldehyde + NADP+ + H2O <=> 4-Aminobutanoate + NADPH + H+ (R01986, EC 1.2.1.3). Catalysed by aldehyde dehydrogenase (NAD+): NUH86_18280.
- 4-Aminobutyraldehyde <=> 4-Aminobutanoate. 4-Aminobutyraldehyde + NAD+ + H2O <=> 4-Aminobutanoate + NADH + H+ (R02549, EC 1.2.1.3). Catalysed by aldehyde dehydrogenase (NAD+): NUH86_18280.
- 3,4-Dihydroxymandelaldehyde <=> 3,4-Dihydroxyphenylethyleneglycol. 3,4-Dihydroxyphenylethyleneglycol + NAD+ <=> 3,4-Dihydroxymandelaldehyde + NADH + H+ (R04880, EC 1.1.1.1). Catalysed by S-(hydroxymethyl)glutathione dehydrogenase / alcohol dehydrogenase: NUH86_19705.
- L-Glutamate 5-semialdehyde <=> L-Glutamate. L-Glutamate 5-semialdehyde + NAD+ + H2O <=> L-Glutamate + NADH + H+ (R00245, EC 1.2.1.88). Catalysed by RHH-type transcriptional regulator, proline utilization regulon repressor / proline dehydrogenase / delta 1-pyrroline-5-carboxylate dehydrogenase: putA.
- sn-Glycerol 3-phosphate <=> 1-Acyl-sn-glycerol 3-phosphate. Acyl phosphate + sn-Glycerol 3-phosphate <=> 1-Acyl-sn-glycerol 3-phosphate + Orthophosphate (R12241, EC 2.3.1.275). Catalysed by acyl phosphate:glycerol-3-phosphate acyltransferase: plsY (NUH86_05825).
- 3-(Methylthio)propanoate <=> 1,2-Dihydroxy-5-(methylthio)pent-1-en-3-one. 1,2-Dihydroxy-5-(methylthio)pent-1-en-3-one + Oxygen <=> 3-(Methylthio)propanoate + Formate + CO (R07363, EC 1.13.11.53). Catalysed by 1,2-dihydroxy-3-keto-5-methylthiopentene dioxygenase: NUH86_20530.
- CDP-diacylglycerol <=> Phosphatidylglycerophosphate. CDP-diacylglycerol + sn-Glycerol 3-phosphate <=> CMP + Phosphatidylglycerophosphate (R01801, EC 2.7.8.5). Catalysed by CDP-diacylglycerol---glycerol-3-phosphate 3-phosphatidyltransferase: pgsA (NUH86_03480).
- D-Glucose 6-phosphate <=> D-Glucose. ATP + D-Glucose <=> ADP + D-Glucose 6-phosphate (R00299, EC 2.7.1.2). Catalysed by glucokinase: glk.
- D-Glucose 6-phosphate <=> D-Fructose 6-phosphate (R00771, EC 5.3.1.9). Catalysed by glucose-6-phosphate isomerase: pgi.
- Cys-Gly <=> Glycine + L-Cysteine. Cys-Gly + H2O <=> L-Cysteine + Glycine (R00899, EC 3.4.11.1, 3.4.11.2). Catalysed by leucyl aminopeptidase: NUH86_09910; aminopeptidase N: pepN (NUH86_14075).
- R-S-Cysteinylglycine <=> S-Substituted L-cysteine. R-S-Cysteinylglycine + H2O <=> S-Substituted L-cysteine + Glycine (R04951, EC 3.4.11.1, 3.4.11.2). Catalysed by leucyl aminopeptidase: NUH86_09910; aminopeptidase N: pepN.
- Glutathione disulfide <=> Glutathione. 2 Glutathione + NADP+ <=> Glutathione disulfide + NADPH + H+ (R00115, EC 1.8.1.7). Catalysed by glutathione reductase (NADPH): gor (NUH86_05860).
- Peptide <=> L-Proline. Peptide + H2O <=> L-Proline + Peptide (R00135, EC 3.4.11.5). Catalysed by proline iminopeptidase: pip (NUH86_11810).
- 4-Hydroxy-2-oxoglutarate <=> Glyoxylate. 4-Hydroxy-2-oxoglutarate <=> Pyruvate + Glyoxylate (R00470, EC 4.1.3.42). Catalysed by 2-dehydro-3-deoxyphosphogluconate aldolase / (4S)-4-hydroxy-2-oxoglutarate aldolase: eda.
- ITP <=> IMP. ITP + H2O <=> IMP + Diphosphate (R00720, EC 3.6.1.66). Catalysed by XTP/dITP diphosphohydrolase: rdgB; nucleoside triphosphate diphosphatase: mazG.
- ITP <=> IDP. ATP + IDP <=> ADP + ITP (R00722, EC 2.7.4.6). Catalysed by nucleoside-diphosphate kinase: ndk.
- Ethanol <=> Acetaldehyde. Ethanol + NAD+ <=> Acetaldehyde + NADH + H+ (R00754, EC 1.1.1.1). Catalysed by S-(hydroxymethyl)glutathione dehydrogenase / alcohol dehydrogenase: NUH86_19705.
- Acyl-[acyl-carrier protein] <=> trans-2,3-Dehydroacyl-[acyl-carrier protein]. Acyl-[acyl-carrier protein] + NADP+ <=> trans-2,3-Dehydroacyl-[acyl-carrier protein] + NADPH + H+ (R01404, EC 1.3.1.10). Catalysed by enoyl-[acyl-carrier protein] reductase I: fabI.
- Cob(I)alamin <=> Cobamide coenzyme. ATP + Cob(I)alamin <=> Triphosphate + Cobamide coenzyme (R01492, EC 2.5.1.17). Catalysed by cob(I)alamin adenosyltransferase: cobO.
- Deoxycytidine <=> dCMP. dCMP + H2O <=> Deoxycytidine + Orthophosphate (R01664, EC 3.1.3.5). Catalysed by 5'/3'-nucleotidase: surE.
- Pyridoxal <=> Pyridoxamine. Pyridoxamine + H2O + Oxygen <=> Pyridoxal + Ammonia + Hydrogen peroxide (R01710, EC 1.4.3.5). Catalysed by pyridoxamine 5'-phosphate oxidase: pdxH.
- Pyridoxal <=> Pyridoxine. Pyridoxine + Oxygen <=> Pyridoxal + Hydrogen peroxide (R01711, EC 1.4.3.5). Catalysed by pyridoxamine 5'-phosphate oxidase: pdxH.
- (R)-S-Lactoylglutathione <=> (R)-Lactate. (R)-S-Lactoylglutathione + H2O <=> Glutathione + (R)-Lactate (R01736, EC 3.1.2.6). Catalysed by hydroxyacylglutathione hydrolase: gloB (NUH86_20220).
- O-Acetyl-L-homoserine <=> L-Homoserine. Acetyl-CoA + L-Homoserine <=> CoA + O-Acetyl-L-homoserine (R01776, EC 2.3.1.31). Catalysed by homoserine O-succinyltransferase/O-acetyltransferase: metA.
- O-Acetyl-L-homoserine <=> L-Homocysteine. O-Acetyl-L-homoserine + Thiosulfate + Thioredoxin + H+ <=> L-Homocysteine + Sulfite + Thioredoxin disulfide + Acetate (R02026). Catalysed by cystathionine gamma-synthase: metB.
- Imidazole-4-acetaldehyde <=> Imidazole-4-acetate. Imidazole-4-acetaldehyde + NAD+ + H2O <=> Imidazole-4-acetate + NADH + H+ (R04065, EC 1.2.1.3). Catalysed by aldehyde dehydrogenase (NAD+): NUH86_18280.
- Nicotinamide-beta-riboside <=> Nicotinamide D-ribonucleotide. Nicotinamide D-ribonucleotide + H2O <=> Nicotinamide-beta-riboside + Orthophosphate (R02323, EC 3.1.3.5). Catalysed by 5'/3'-nucleotidase: surE.
- Nicotinamide D-ribonucleotide <=> NAD+. NAD+ + H2O <=> AMP + Nicotinamide D-ribonucleotide (R00103, EC 3.6.1.22, 3.6.1.9). Catalysed by NAD+ diphosphatase: nudC; nucleoside triphosphate diphosphatase: mazG.
- Deoxyuridine <=> dUMP. dUMP + H2O <=> Deoxyuridine + Orthophosphate (R02102, EC 3.1.3.5). Catalysed by 5'/3'-nucleotidase: surE.
- Deoxyuridine <=> Uracil. Deoxyuridine + Orthophosphate <=> Uracil + 2-Deoxy-D-ribose 1-phosphate (R02484, EC 2.4.2.4). Catalysed by thymidine phosphorylase: NUH86_02255, NUH86_04660.
- (R)-S-Lactoylglutathione <=> Methylglyoxal. (R)-S-Lactoylglutathione <=> Glutathione + Methylglyoxal (R02530, EC 4.4.1.5). Catalysed by lactoylglutathione lyase: NUH86_13410.
- beta-D-Fructose 6-phosphate <=> alpha-D-Glucose 6-phosphate. alpha-D-Glucose 6-phosphate <=> beta-D-Fructose 6-phosphate (R02740, EC 5.3.1.9). Catalysed by glucose-6-phosphate isomerase: pgi.
- 3-Oxoacyl-[acyl-carrier protein] <=> (3R)-3-Hydroxyacyl-[acyl-carrier protein]. (3R)-3-Hydroxyacyl-[acyl-carrier protein] + NADP+ <=> 3-Oxoacyl-[acyl-carrier protein] + NADPH + H+ (R02767, EC 1.1.1.100). Catalysed by 3-oxoacyl-[acyl-carrier protein] reductase: fabG.
- (3R)-3-Hydroxyacyl-[acyl-carrier protein] <=> trans-2,3-Dehydroacyl-[acyl-carrier protein]. (3R)-3-Hydroxyacyl-[acyl-carrier protein] <=> trans-2,3-Dehydroacyl-[acyl-carrier protein] + H2O (R10208, EC 4.2.1.59). Catalysed by 3-hydroxyacyl-[acyl-carrier-protein] dehydratase: fabZ.
- UDP-N-acetylmuramoyl-L-alanine <=> UDP-N-acetylmuramoyl-L-alanyl-D-glutamate. ATP + UDP-N-acetylmuramoyl-L-alanine + D-Glutamate <=> ADP + Orthophosphate + UDP-N-acetylmuramoyl-L-alanyl-D-glutamate (R02783, EC 6.3.2.9). Catalysed by UDP-N-acetylmuramoylalanine--D-glutamate ligase: murD (NUH86_10400).
- UDP-N-acetylmuramoyl-L-alanyl-gamma-D-glutamyl-L-lysine <=> UDPMurNAc(oyl-L-Ala-D-gamma-Glu-L-Lys-D-Ala-D-Ala). ATP + UDP-N-acetylmuramoyl-L-alanyl-gamma-D-glutamyl-L-lysine + D-Alanyl-D-alanine <=> ADP + Orthophosphate + UDPMurNAc(oyl-L-Ala-D-gamma-Glu-L-Lys-D-Ala-D-Ala) (R04573, EC 6.3.2.10). Catalysed by UDP-N-acetylmuramoyl-tripeptide--D-alanyl-D-alanine ligase: NUH86_10410.
- UDPMurNAc(oyl-L-Ala-D-gamma-Glu-L-Lys-D-Ala-D-Ala) <=> MurAc(oyl-L-Ala-D-gamma-Glu-L-Lys-D-Ala-D-Ala)-diphospho-undecaprenol. UDPMurNAc(oyl-L-Ala-D-gamma-Glu-L-Lys-D-Ala-D-Ala) + di-trans,poly-cis-Undecaprenyl phosphate <=> UMP + MurAc(oyl-L-Ala-D-gamma-Glu-L-Lys-D-Ala-D-Ala)-diphospho-undecaprenol (R05629, EC 2.7.8.13). Catalysed by phospho-N-acetylmuramoyl-pentapeptide-transferase: mraY.
- MurAc(oyl-L-Ala-D-gamma-Glu-L-Lys-D-Ala-D-Ala)-diphospho-undecaprenol <=> Undecaprenyl-diphospho-N-acetylmuramoyl-(N-acetylglucosamine)-L-alanyl-gamma-D-glutamyl-L-lysyl-D-alanyl-D-alanine. MurAc(oyl-L-Ala-D-gamma-Glu-L-Lys-D-Ala-D-Ala)-diphospho-undecaprenol + UDP-N-acetyl-alpha-D-glucosamine <=> Undecaprenyl-diphospho-N-acetylmuramoyl-(N-acetylglucosamine)-L-alanyl-gamma-D-glutamyl-L-lysyl-D-alanyl-D-alanine + UDP (R05662, EC 2.4.1.227). Catalysed by UDP-N-acetylglucosamine--N-acetylmuramyl-(pentapeptide) pyrophosphoryl-undecaprenol N-acetylglucosamine transferase: murG.
- XTP <=> Xanthosine 5'-phosphate. XTP + H2O <=> Xanthosine 5'-phosphate + Diphosphate (R02720, EC 3.6.1.66). Catalysed by XTP/dITP diphosphohydrolase: rdgB.
- UDP-N-acetylmuramoyl-L-alanine <=> UDP-N-acetylmuramate. ATP + UDP-N-acetylmuramate + L-Alanine <=> ADP + Orthophosphate + UDP-N-acetylmuramoyl-L-alanine (R03193, EC 6.3.2.8). Catalysed by UDP-N-acetylmuramate--alanine ligase: murC (NUH86_10385).
- O-Acetyl-L-homoserine <=> L-Cystathionine. O-Acetyl-L-homoserine + L-Cysteine <=> L-Cystathionine + Acetate (R03217, EC 2.5.1.48). Catalysed by cystathionine gamma-synthase: metB.
- 4-Trimethylammoniobutanal <=> 4-Trimethylammoniobutanoate. 4-Trimethylammoniobutanal + NAD+ + H2O <=> 4-Trimethylammoniobutanoate + NADH + H+ (R03283, EC 1.2.1.3). Catalysed by aldehyde dehydrogenase (NAD+): NUH86_18280.
- 3'-AMP <=> Adenosine. 3'-AMP + H2O <=> Adenosine + Orthophosphate (R01562, EC 3.1.3.6). Catalysed by 5'/3'-nucleotidase: surE.
- 3'-UMP <=> Uridine. 3'-UMP + H2O <=> Uridine + Orthophosphate (R01877, EC 3.1.3.6). Catalysed by 5'/3'-nucleotidase: surE.
- Carbamate <=> Carbamoyl phosphate. ATP + Carbamate <=> ADP + Carbamoyl phosphate (R01395, EC 6.3.5.5). Catalysed by carbamoyl-phosphate synthase small subunit: carA.
- D-Allose 6-phosphate <=> D-Allulose 6-phosphate (R09030, EC 5.3.1.6). Catalysed by ribose 5-phosphate isomerase B: rpiB.
- Phylloquinone <=> Phylloquinol. Phylloquinone + NADH + H+ <=> Phylloquinol + NAD+ (R03816, EC 1.6.5.2). Catalysed by NAD(P)H dehydrogenase (quinone): wrbA.
- Glutaminyl-tRNA <=> L-Glutamyl-tRNA(Gln). Glutaminyl-tRNA + L-Glutamate + Orthophosphate + ADP <=> L-Glutamyl-tRNA(Gln) + L-Glutamine + ATP + H2O (R03905, EC 6.3.5.7). Catalysed by aspartyl-tRNA(Asn)/glutamyl-tRNA(Gln) amidotransferase subunit A: gatA (NUH86_07095); aspartyl-tRNA(Asn)/glutamyl-tRNA(Gln) amidotransferase subunit B: gatB (NUH86_07090); aspartyl-tRNA(Asn)/glutamyl-tRNA(Gln) amidotransferase subunit C: gatC (NUH86_07100).
- 3'-CMP <=> Cytidine. 3'-CMP + H2O <=> Cytidine + Orthophosphate (R02370, EC 3.1.3.6). Catalysed by 5'/3'-nucleotidase: surE.
- 3-Hydroxyisovaleryl-CoA <=> 3-Methylcrotonyl-CoA. 3-Hydroxyisovaleryl-CoA <=> 3-Methylcrotonyl-CoA + H2O (R04137, EC 4.2.1.17). Catalysed by enoyl-CoA hydratase: NUH86_07395.
- (2S,3S)-3-Hydroxy-2-methylbutanoyl-CoA <=> 2-Methylbut-2-enoyl-CoA. (2S,3S)-3-Hydroxy-2-methylbutanoyl-CoA <=> 2-Methylbut-2-enoyl-CoA + H2O (R04204, EC 4.2.1.17). Catalysed by enoyl-CoA hydratase: NUH86_07395.
- 2-Methylbut-2-enoyl-CoA <=> (S)-2-Methylbutanoyl-CoA. (S)-2-Methylbutanoyl-CoA + Acceptor <=> 2-Methylbut-2-enoyl-CoA + Reduced acceptor (R03172, EC 1.3.8.7). Catalysed by acyl-CoA dehydrogenase: NUH86_20155.
- 4-Hydroxyphenylethanol <=> 4-Hydroxyphenylacetaldehyde. 4-Hydroxyphenylethanol + NAD+ <=> 4-Hydroxyphenylacetaldehyde + NADH + H+ (R04304, EC 1.1.1.90). Catalysed by aryl-alcohol dehydrogenase: NUH86_06365.
- Cortolone <=> Tetrahydrocortisone. Cortolone + NAD+ <=> Tetrahydrocortisone + NADH + H+ (R04831, EC 1.1.1.53). Catalysed by 3alpha(or 20beta)-hydroxysteroid dehydrogenase: NUH86_06265, NUH86_18155.
- Cortol <=> Urocortisol. Cortol + NAD+ <=> Urocortisol + NADH + H+ (R04834, EC 1.1.1.53). Catalysed by 3alpha(or 20beta)-hydroxysteroid dehydrogenase: NUH86_06265, NUH86_18155.
- Pregnanediol <=> Pregnanolone. Pregnanediol + NAD+ <=> Pregnanolone + NADH + H+ (R04847, EC 1.1.1.53). Catalysed by 3alpha(or 20beta)-hydroxysteroid dehydrogenase: NUH86_06265, NUH86_18155.
- Phenylpropanoate <=> cis-3-(Carboxy-ethyl)-3,5-cyclo-hexadiene-1,2-diol. Phenylpropanoate + Oxygen + NADH + H+ <=> cis-3-(Carboxy-ethyl)-3,5-cyclo-hexadiene-1,2-diol + NAD+ (R06782, EC 1.14.12.19). Catalysed by 3-phenylpropionate/trans-cinnamate dioxygenase ferredoxin reductase component: NUH86_09785.
- 5-Hydroxyindoleacetaldehyde <=> 5-Hydroxyindoleacetate. 5-Hydroxyindoleacetaldehyde + NAD+ + H2O <=> 5-Hydroxyindoleacetate + H+ + NADH (R04903, EC 1.2.1.3). Catalysed by aldehyde dehydrogenase (NAD+): NUH86_18280.
- L-Selenocysteine <=> L-Selenocystathionine. O-Phosphorylhomoserine + L-Selenocysteine <=> L-Selenocystathionine + Orthophosphate (R04944, EC 2.5.1.48). Catalysed by cystathionine gamma-synthase: metB.
- L-Selenocystathionine <=> Selenohomocysteine. L-Selenocystathionine + H2O <=> Selenohomocysteine + Ammonia + Pyruvate (R04941, EC 4.4.1.13). Catalysed by cysteine-S-conjugate beta-lyase: metC.
- L-Selenomethionine <=> Selenomethionyl-tRNA(Met). ATP + L-Selenomethionine + tRNA(Met) <=> AMP + Diphosphate + Selenomethionyl-tRNA(Met) (R04773, EC 6.1.1.10). Catalysed by methionyl-tRNA synthetase: metG (NUH86_06090).
- L-Selenocysteine <=> L-Selenocystathionine. O-Succinyl-L-homoserine + L-Selenocysteine <=> L-Selenocystathionine + Succinate (R04946, EC 2.5.1.48). Catalysed by cystathionine gamma-synthase: metB.
- Guanosine 3'-phosphate <=> Guanosine. Guanosine 3'-phosphate + H2O <=> Guanosine + Orthophosphate (R02148, EC 3.1.3.6). Catalysed by 5'/3'-nucleotidase: surE.
- trans-3-Chloroacrylic acid <=> trans-3-Chloroallyl aldehyde. trans-3-Chloroallyl aldehyde + H2O <=> trans-3-Chloroacrylic acid + 2 H+ (R05237, EC 1.2.1.3). Catalysed by aldehyde dehydrogenase (NAD+): NUH86_18280.
- trans-3-Chloroallyl aldehyde <=> trans-3-Chloro-2-propene-1-ol. trans-3-Chloro-2-propene-1-ol + NAD+ <=> trans-3-Chloroallyl aldehyde + NADH + H+ (R05233, EC 1.1.1.1). Catalysed by S-(hydroxymethyl)glutathione dehydrogenase / alcohol dehydrogenase: NUH86_19705.
- cis-3-Chloroacrylic acid <=> cis-3-Chloroallyl aldehyde. cis-3-Chloroallyl aldehyde + H2O <=> cis-3-Chloroacrylic acid + 2 H+ (R05238, EC 1.2.1.3). Catalysed by aldehyde dehydrogenase (NAD+): NUH86_18280.
- cis-3-Chloroallyl aldehyde <=> cis-3-Chloro-2-propene-1-ol. cis-3-Chloro-2-propene-1-ol + NAD+ <=> cis-3-Chloroallyl aldehyde + NADH + H+ (R05234, EC 1.1.1.1). Catalysed by S-(hydroxymethyl)glutathione dehydrogenase / alcohol dehydrogenase: NUH86_19705.
- Chloroacetic acid <=> Chloroacetaldehyde. Chloroacetaldehyde + NAD+ + H2O <=> Chloroacetic acid + NADH + H+ (R05286, EC 1.2.1.3). Catalysed by aldehyde dehydrogenase (NAD+): NUH86_18280.
- Cobalt-precorrin 3 <=> Cobalt-precorrin 4. Cobalt-precorrin 3 + S-Adenosyl-L-methionine <=> Cobalt-precorrin 4 + S-Adenosyl-L-homocysteine (R05809, EC 2.1.1.131). Catalysed by precorrin-3B C17-methyltransferase / cobalt-factor III methyltransferase: cobJ.
- 1D-chiro-Inositol <=> 1-Keto-D-chiro-inositol. 1D-chiro-Inositol + NAD+ <=> 1-Keto-D-chiro-inositol + NADH + H+ (R09951, EC 1.1.1.369). Catalysed by myo-inositol 2-dehydrogenase / D-chiro-inositol 1-dehydrogenase: iolG.
- (S)-2-Aminobutanoate <=> gamma-L-Glutamyl-L-2-aminobutyrate. ATP + L-Glutamate + (S)-2-Aminobutanoate <=> ADP + Orthophosphate + gamma-L-Glutamyl-L-2-aminobutyrate (R10993, EC 6.3.2.2). Catalysed by glutamate---cysteine ligase: NUH86_13365.
- gamma-L-Glutamyl-L-2-aminobutyrate <=> Ophthalmate. ATP + gamma-L-Glutamyl-L-2-aminobutyrate + Glycine <=> ADP + Orthophosphate + Ophthalmate (R10994, EC 6.3.2.3). Catalysed by glutathione synthase: gshB.
- Acyl-[acyl-carrier protein] <=> Acyl phosphate. Acyl-[acyl-carrier protein] + Orthophosphate <=> Acyl phosphate + Acyl-carrier protein (R12240, EC 2.3.1.274). Catalysed by phosphate acyltransferase: plsX (NUH86_14400).
- Acyl-[acyl-carrier protein] + Malonyl-[acyl-carrier protein] <=> 3-Oxoacyl-[acyl-carrier protein] + CO2 + Acyl-carrier protein (R02768, EC 2.3.1.179). Catalysed by 3-oxoacyl-[acyl-carrier-protein] synthase II: fabF.

Other genes on the map:
- ccoN (NUH86_20860): cytochrome c oxidase cbb3-type subunit I [K00404; EC 7.1.1.9]
- ccoO (NUH86_20855): cytochrome c oxidase cbb3-type subunit II [K00405]
- ccoP (NUH86_20845): cytochrome c oxidase cbb3-type subunit III [K00406]
- petA (NUH86_16580): ubiquinol-cytochrome c reductase iron-sulfur subunit [K00411; EC 7.1.1.8]
- cydX (NUH86_04800): cytochrome bd-I ubiquinol oxidase subunit X [K00424; EC 7.1.1.7]
- NUH86_09800: F0F1 ATP synthase subunit B [K02109]
- NUH86_09805: ATPase [K02109]
- atpA (NUH86_00345): F-type H+/Na+-transporting ATPase subunit alpha [K02111; EC 7.1.2.2, 7.2.2.1]
- atpD (NUH86_00330): F-type H+/Na+-transporting ATPase subunit beta [K02112; EC 7.1.2.2, 7.2.2.1]
- NUH86_00325: ATP synthase F1 subunit epsilon [K02114]
- NUH86_15190: cytochrome c oxidase assembly protein [K02258]
- NUH86_00865: cbb3-type cytochrome c oxidase subunit I [K02274; EC 7.1.1.9]
- coxB (NUH86_15170): cytochrome c oxidase subunit II [K02275; EC 7.1.1.9]
- cyoC (NUH86_03650): cytochrome o ubiquinol oxidase subunit III [K02299]
- cyoD (NUH86_03645): cytochrome o ubiquinol oxidase subunit IV [K02300]
- mtgA (NUH86_04005): peptidoglycan glycosyltransferase [K03814; EC 2.4.99.28]
- mrdA (NUH86_05245): penicillin-binding protein 2 [K05515; EC 3.4.16.4]

Modules complete in this genome:
- Valine/isoleucine biosynthesis, pyruvate => valine / 2-oxobutanoate => isoleucine (M00019)
- Cysteine biosynthesis, serine => cysteine (M00021)
- Shikimate pathway, phosphoenolpyruvate + erythrose-4P => chorismate (M00022)
- Tryptophan biosynthesis, chorismate => tryptophan (M00023)
- Histidine biosynthesis, PRPP => histidine (M00026)
- Ornithine biosynthesis, glutamate => ornithine (M00028)
- De novo purine biosynthesis, PRPP + glutamine => IMP (M00048)
- Adenine ribonucleotide biosynthesis, IMP => ADP,ATP (M00049)
- Cytochrome c oxidase, cbb3-type (M00156)
- Ectoine biosynthesis, aspartate => ectoine (M00033)
- Histidine degradation, histidine => N-formiminoglutamate => glutamate (M00045)
- NADH:quinone oxidoreductase, prokaryotes (M00144)
- Succinate dehydrogenase, prokaryotes (M00149)
- Citrate cycle, first carbon oxidation, oxaloacetate => 2-oxoglutarate (M00010)
- Citrate cycle, second carbon oxidation, 2-oxoglutarate => oxaloacetate (M00011)
- Glyoxylate cycle (M00012)
- Glycolysis, core module involving three-carbon compounds (M00002)
- Gluconeogenesis, oxaloacetate => fructose-6P (M00003)
- Glycolysis (Embden-Meyerhof pathway), glucose => pyruvate (M00001)
- Glutathione biosynthesis, glutamate => glutathione (M00118)
- Pentose phosphate pathway, non-oxidative phase, fructose-6P => ribose-5P (M00007)
- Entner-Doudoroff pathway, glucose-6P => glyceraldehyde-3P + pyruvate (M00008)
- Proline biosynthesis, glutamate => proline (M00015)
- Lysine biosynthesis, succinyl-DAP pathway, aspartate => lysine (M00016)
- Coenzyme A biosynthesis, pantothenate => CoA (M00120)
- Cobalamin biosynthesis, cobyrinate a,c-diamide => cobalamin (M00122)
- Biotin biosynthesis, pimeloyl-ACP/CoA => biotin (M00123)
- Trans-cinnamate degradation, trans-cinnamate => acetyl-CoA (M00545)
- Cytochrome bc1 complex respiratory unit (M00151)
- Cytochrome c oxidase, prokaryotes (M00155)
- UDP-Glc biosynthesis, Glc => UDP-Glc (M00549)
- Cytochrome o ubiquinol oxidase (M00417)
- Assimilatory nitrate reduction, nitrate => ammonia (M00531)
- Isoleucine biosynthesis, threonine => 2-oxobutanoate => isoleucine (M00570)
- F-type ATPase, prokaryotes and chloroplasts (M00157)
- Phosphate acetyltransferase-acetate kinase pathway, acetyl-CoA => acetate (M00579)
- Leucine biosynthesis, 2-oxoisovalerate => 2-oxoisocaproate (M00432)
- Fatty acid biosynthesis, elongation (M00083)
- CAM (Crassulacean acid metabolism), dark (M00168)
- Pyruvate oxidation, pyruvate => acetyl-CoA (M00307)
- beta-Oxidation (M00087)
- CAM (Crassulacean acid metabolism), light (M00169)
- Glycogen biosynthesis, glucose-1P => glycogen/starch (M00854)
- Lipoic acid biosynthesis, plants and bacteria, octanoyl-ACP => dihydrolipoyl-E2/H (M00881)
- Pyrimidine deoxyribonucleotide biosynthesis, UDP => dTTP (M00938)
- Proline degradation, proline => glutamate (M00970)
- UDP-GlcNAc biosynthesis, prokaryotes, Fru-6P => UDP-GlcNAc (M00909)
- UDP-MurNAc biosynthesis, Fru-6P => UDP-MurNAc (M00995)
- UDP-ManNAcA biosynthesis, UDP-GlcNAc => UDP-ManNAcA (M01014)
- Zeaxanthin biosynthesis, lycopene => beta-carotene => zeaxanthin (M01045)
